Starch and sucrose metabolism in Escherichia coli KTE174
Subsystem of AGORA2 Escherichia coli KTE174, a genome-scale metabolic model of Escherichia coli KTE174, version 2.01. It holds 26 reactions and 28 genes.

reaction | equation | compartment | EC | gene rule | PMID
Amylomaltase (maltotriose) | Maltose + maltotriose → D-glucose + Maltotetraose | cytosol | 2.4.1.25 | WKQ_RS04965 | -
beta-glucosidase (methyl-alpha-D-glucoside) | Water + alpha-Methyl-D-glucoside ⇌ D-glucose + methanol | cytosol | 3.2.1.21 | WP_000871498.1 | -
beta-glucosidase | Water + beta-Methylglucoside ⇌ D-glucose + methanol | cytosol | 3.2.1.21 | WP_000871498.1 | -
Maltose phosphorylase | Maltose + hydrogenphosphate ⇌ beta D-Glucose 1-phosphate + D-glucose | cytosol | 2.4.1.8 | WKQ_RS15590 and WKQ_RS15590 | -
alpha,alpha-Trehalose:orthophosphate beta-D-glucosyltransferase | hydrogenphosphate + Trehalose ⇌ beta D-Glucose 1-phosphate + D-glucose | cytosol | 2.4.1.64 | WKQ_RS15590 and WKQ_RS15590 | -
Sucrose:sucrose 1F-beta-D-fructosyltransferase | 2 Sucrose ⇌ 1F-beta-D-Fructosylsucrose + D-glucose | cytosol | - | WP_001304764.1 or WKQ_RS18100 | -
Amylomaltase (maltotetraose) | Maltose + Maltotetraose → D-glucose + maltopentaose | cytosol | 2.4.1.25 | WKQ_RS04965 | -
Amylomaltase (maltopentaose) | Maltose + maltopentaose → D-glucose + Maltohexaose | cytosol | 2.4.1.25 | WKQ_RS04965 | -
Amylomaltase (maltohexaose) | Maltose + Maltohexaose → D-glucose + maltoheptaose | cytosol | 2.4.1.25 | WKQ_RS04965 | -
Maltodextrin phosphorylase (maltoheptaose) | maltoheptaose + hydrogenphosphate ⇌ D-Glucose 1-phosphate + Maltohexaose | cytosol | 2.4.1.1 | WKQ_RS04960 or WP_000081882.1 | -
3 phospho D glyceroyl phosphate alpha D glucose 1 phosphate 6 phosphotransferase | 3-Phospho-D-glyceroyl phosphate + D-Glucose 1-phosphate → 3-Phospho-D-glycerate + Alpha-D-Glucose 1,6-bisphosphate | cytosol | - | WKQ_RS02295 | -
D Glucose 1 phosphate D glucose 1 phosphate 6 phosphotransferase irreversible | 2 D-Glucose 1-phosphate + proton → Alpha-D-Glucose 1,6-bisphosphate + D-glucose | cytosol | - | WP_001297976.1 | -
Maltodextrin phosphorylase (maltopentaose) | maltopentaose + hydrogenphosphate ⇌ D-Glucose 1-phosphate + Maltotetraose | cytosol | 2.4.1.1 | WP_000081882.1 or WKQ_RS04960 | -
Maltodextrin phosphorylase (maltohexaose) | Maltohexaose + hydrogenphosphate ⇌ D-Glucose 1-phosphate + maltopentaose | cytosol | 2.4.1.1 | WP_000081882.1 or WKQ_RS04960 | -
1,4-beta-D-Glucan glucohydrolase | cellobiose + Water → 2 D-glucose | cytosol | 3.2.1.21 | WP_000871498.1 | -
beta-glucoside kinase, cellobiose kinase | ATP + cellobiose → 6-Phospho-beta-D-glucosyl-(1,4)-D-glucose + ADP + proton | cytosol | - | WKQ_RS16860 or WP_001116601.1 | -
glycogen synthase (ADPGlc) | ADP alpha-D-glucoside(2-) → ADP + Glycogen + proton | cytosol | 2.4.1.21 | WKQ_RS04860 | -
glycogen phosphorylase | Glycogen + hydrogenphosphate → D-Glucose 1-phosphate | cytosol | - | (WKQ_RS04960 or WP_000081882.1) or (WP_000993444.1 or WKQ_RS04865) | -
Alpha-Glucosidase | Water + Maltose → 2 D-glucose | cytosol | 3.2.1.20 | WP_000695438.1 or WKQ_RS20420 | -
maltose-6-phosphate hydrolase | Water + Maltose 6-phosphate → D-Glucose 6-phosphate + D-glucose | cytosol | 3.2.1.122 | - | -
alpha,alpha-trehalose-phosphate synthase (UDP-forming) | D-Glucose 6-phosphate + UDPglucose → proton + alpha,alpha-Trehalose 6-phosphate + UDP | cytosol | 2.4.1.15 | WKQ_RS13020 | -
trehalose-6-phosphate hydrolase | Water + alpha,alpha-Trehalose 6-phosphate → D-Glucose 6-phosphate + D-glucose | cytosol | 3.2.1.93 | WKQ_RS00520 | -
trehalose-phosphatase | Water + alpha,alpha-Trehalose 6-phosphate → hydrogenphosphate + Trehalose | cytosol | 3.1.3.12 | WKQ_RS13015 | -
Alpha, Alpha-Trehalase | Water + Trehalose → 2 D-glucose | cytosol | 3.2.1.28 | (WKQ_RS16190 or WP_000841742.1 or WP_000934214.1) or WKQ_RS04380 or (WKQ_RS14375 or WP_000945903.1) | -
maltose O-acetyltransferase | Acetyl-CoA + Maltose ⇌ Acetyl-maltose + Coenzyme A | cytosol | 2.3.1.79 | WKQ_RS20150 or WP_000102539.1 | -
UDPglucose Pyrophosphohydrolase | Water + UDPglucose → D-Glucose 1-phosphate + 2 proton + UMP | cytosol | 3.6.1.45, 3.6.1.8, 3.6.1.9 | WKQ_RS20045 | -

Genes: WKQ_RS04965, WP_000871498.1, WKQ_RS16860, WP_001116601.1, WKQ_RS02295, WP_001297976.1, WKQ_RS04960, WP_000081882.1, WP_000993444.1, WKQ_RS04865, WKQ_RS04860, WP_000695438.1, WKQ_RS20420, WKQ_RS20150, WP_000102539.1, WKQ_RS15590, WP_001304764.1, WKQ_RS18100, WKQ_RS00520, WKQ_RS13015, WKQ_RS13020, WKQ_RS16190, WP_000841742.1, WP_000934214.1, WKQ_RS04380, WKQ_RS14375, WP_000945903.1, WKQ_RS20045